One subsystem of pig_core (SizheQiu/PigGEM2025), a genome-scale metabolic model of an organism or community that the file does not name: 12 reactions and 62 genes.
The model file names no subsystems; reactions are grouped by the subsystem or pathway that their identifiers have in BiGG, VMH, KEGG or MetaCyc, so a group may be only a fragment of its pathway.

- ATP + Alpha-D-Ribose 5-phosphate <-> AMP + H+ + 5-Phospho-alpha-D-ribose 1-diphosphate in the cytosol. Phosphoribosylpyrophosphate synthetase (EC 2.7.6.1), encoded by XP_003135349.1 or NP_001230730.1 or XP_003130238.1 or NP_001230730.1 or XP_003135349.1 or XP_003130238.1 or XP_003135349.1 or NP_001230730.1 or XP_003130238.1.
- H2O + Imidazole-4-acetaldehyde + NAD+ -> 2 H+ + Imidazole-4-acetate + NADH in the mitochondrion. Imidazole acetaldeyde dehydrogenase (mito) (EC 1.2.1.3), encoded by XP_003353634.1 or NP_001038076.1 or XP_020950265.1 or XP_020950257.1 or XP_020920570.1 or XP_020954233.1 or XP_020950268.1 or NP_001038076.1 or XP_003353634.1 or XP_020950265.1 or XP_020950257.1 or XP_020920570.1 or XP_020954233.1 or XP_020950268.1 or NP_001239142.1.
- L-Histidine -> Ammonium + Urocanate in the cytosol. Histidase r (EC 4.3.1.3), encoded by XP_001925096.2.
- H2O + Urocanate -> 4-Imidazolone-5-propanoate in the cytosol. Urocanase (EC 4.2.1.49), encoded by XP_020925113.1 or XP_020925112.1 or XP_020953769.1 or XP_020953768.1 or XP_020953767.1 or XP_020953766.1 or XP_020953765.1 or NP_001231148.1.
- 4-Imidazolone-5-propanoate + H2O -> N-Formimidoyl-L-glutamate + H+ in the cytosol. Imidazolonepropionase (EC 3.5.2, 3.5.2.7), encoded by XP_020948398.1.
- N-Formimidoyl-L-glutamate + H+ + 5,6,7,8-Tetrahydrofolate -> 5-Formiminotetrahydrofolate + L-Glutamate in the cytosol. Formimidoyltransferase cyclodeaminase (EC 2.1.2.5, 4.3.1.4), encoded by NP_999440.1.
- H+ + L-Histidine -> CO2 + Histamine extracellular in the cytosol. Histidine decarboxylase (EC 4.1.1.22, 4.1.1.28), encoded by XP_020951407.1 or XP_001925377.2 or XP_020919589.1 or XP_020919588.1 or XP_020919587.1 or XP_020919586.1 or XP_020919588.1 or XP_020919587.1 or XP_020919586.1 or XP_020919589.1 or XP_001925377.2 or XP_020951407.1.
- S-Adenosyl-L-methionine + Histamine extracellular -> S-Adenosyl-L-homocysteine + H+ + N-Methylhistamine in the cytosol. S-Adenosyl-L-methionine:histamine N-tele-methyltransferase (EC 2.1.1.8), encoded by NP_001231490.1.
- H2O + N-Methylhistamine + O2 -> 3-Methylimidazole acetaldehyde + Hydrogen peroxide + Ammonium in the cytosol. N-Methylhistamine:oxygen oxidoreductase (deaminating), encoded by XP_020934345.1 or XP_020934344.1 or XP_020934343.1 or XP_020934342.1 or XP_003134601.1 or XP_003131441.2 or XP_020922632.1 or XP_020922633.1 or XP_020934345.1 or XP_020934344.1 or XP_020934343.1 or XP_020934342.1 or XP_020922634.1 or XP_003134601.1 or XP_003131441.2 or XP_020922632.1 or XP_020922633.1 or XP_020922634.1.
- 3-Methylimidazole acetaldehyde + H2O + NAD+ -> 3-Methylimidazoleacetic acid + 2 H+ + NADH in the cytosol. 3-Methylimidazole acetaldehyde:NAD+ oxidoreductase, encoded by XP_020954233.1 or XP_003353634.1 or XP_020950265.1 or XP_020950257.1 or XP_020920570.1 or NP_001038076.1 or XP_020950268.1 or XP_013836817.1 or XP_003132080.1 or XP_020923604.1 or XP_020935785.1 or XP_020935783.1 or XP_020935782.1 or XP_020938397.1 or XP_020938396.1 or XP_020938395.1 or XP_020938394.1 or XP_013849471.2 or NP_001302522.1 or XP_020935789.1 or NP_001001864.1 or XP_013841525.2 or NP_001001640.1 or XP_020935191.1 or XP_005673626.1 or XP_003132080.1 or XP_020923604.1 or XP_013836817.1 or XP_020935785.1 or XP_020935783.1 or XP_020935782.1 or NP_001302522.1 or XP_020938397.1 or XP_020938396.1 or XP_020938395.1 or XP_020938394.1 or XP_013849471.2 or XP_020935789.1 or XP_020938397.1 or XP_020938396.1 or XP_020938395.1 or XP_020938394.1 or XP_013849471.2 or XP_020935789.1 or XP_020935785.1 or XP_020935783.1 or XP_020935782.1 or NP_001302522.1 or XP_003132080.1 or XP_020923604.1 or XP_013836817.1.
- H2O + Histamine extracellular + O2 -> Hydrogen peroxide + Imidazole-4-acetaldehyde + Ammonium in the cytosol. HISTASE (EC 1.4.3.22, 1.4.3.6), encoded by XP_020934345.1 or XP_020934344.1 or XP_020934343.1 or XP_020934342.1 or XP_003134601.1 or XP_003131441.2 or XP_020922632.1 or XP_020922633.1 or XP_020922634.1.
- H2O + Imidazole-4-acetaldehyde + NAD+ -> 2 H+ + Imidazole-4-acetate + NADH in the cytosol. Imidazole acetaldeyde dehydrogenase (EC 1.2.1.3), encoded by XP_020945146.1 or XP_005663205.1 or XP_020920570.1 or XP_020950265.1 or XP_020950257.1 or XP_020954233.1 or NP_001038076.1 or XP_003353634.1 or XP_020950268.1 or XP_020935789.1 or XP_020923604.1 or XP_003132080.1 or XP_013836817.1 or XP_020935785.1 or XP_020935783.1 or XP_020935782.1 or XP_020938397.1 or XP_020938396.1 or XP_020938395.1 or XP_020938394.1 or XP_013849471.2 or NP_001302522.1 or XP_013850523.2 or XP_020950265.1 or XP_020950257.1 or XP_020950268.1 or XP_020920570.1 or XP_020954233.1 or NP_001038076.1 or XP_003353634.1 or XP_001926622.4 or XP_020953871.1 or NP_001231576.1.

Genes: XP_003135349.1, NP_001230730.1, XP_003130238.1, XP_003353634.1, NP_001038076.1, XP_020950265.1, XP_020950257.1, XP_020920570.1, XP_020954233.1, XP_020950268.1, NP_001239142.1, XP_001925096.2, NP_001231490.1, XP_020925113.1, XP_020925112.1, XP_020953769.1, XP_020953768.1, XP_020953767.1, XP_020953766.1, XP_020953765.1, NP_001231148.1, XP_020934345.1, XP_020934344.1, XP_020934343.1, XP_020934342.1, XP_003134601.1, XP_003131441.2, XP_020922632.1, XP_020922633.1, XP_020922634.1, NP_999440.1, XP_020945146.1, XP_005663205.1, XP_020935789.1, XP_020923604.1, XP_003132080.1, XP_013836817.1, XP_020935785.1, XP_020935783.1, XP_020935782.1, XP_020938397.1, XP_020938396.1, XP_020938395.1, XP_020938394.1, XP_013849471.2, NP_001302522.1, XP_013850523.2, XP_001926622.4, XP_020953871.1, NP_001231576.1, NP_001001864.1, XP_013841525.2, NP_001001640.1, XP_020935191.1, XP_005673626.1, XP_020951407.1, XP_001925377.2, XP_020919589.1, XP_020919588.1, XP_020919587.1, XP_020919586.1, XP_020948398.1

Subsystem: Histidine metabolism